Glyoxylate and dicarboxylate metabolism in an organism or community that the file does not name
Subsystem of model_acido_gf2 (baliga-lab/3H11_R12_SynCom), a genome-scale metabolic model of an organism or community that the file does not name. It holds 17 reactions and 22 genes.
The model file names no subsystems; reactions are grouped by the subsystem or pathway that their identifiers have in BiGG, VMH, KEGG or MetaCyc, so a group may be only a fragment of its pathway.

1. isocitrate glyoxylate-lyase (succinate-forming), EC 4.1.3.1
   Isocitrate => Succinate + Glyoxalate  (cytosol)
   Genes: GW101-3H11_contig_1_1954

2. Glycolate:NADP+ oxidoreductase, EC 1.1.1.26, 1.1.1.79
   NADPH + Glyoxalate + H+ => NADP + Glycolate  (cytosol)
   Genes: GW101-3H11_contig_1_2200 or GW101-3H11_contig_1_2200

3. Glycolate:oxygen 2-oxidoreductase, EC 1.1.3.15
   O2 + Glycolate => H2O2 + Glyoxalate  (cytosol)
   Genes: GW101-3H11_contig_1_511

4. Glycolate:NAD+ oxidoreductase, EC 1.1.1.26, 1.1.1.29, 1.1.99.14
   NADH + Glyoxalate + H+ => NAD + Glycolate  (cytosol)
   Genes: GW101-3H11_contig_1_2200

5. glyoxylate carboxy-lyase (dimerizing; tartronate-semialdehyde-forming), EC 4.1.1.47
   2 Glyoxalate + H+ => CO2 + Tartronate semialdehyde  (cytosol)
   Genes: GW101-3H11_contig_1_1347

6. (R)-Glycerate:NAD+ oxidoreductase, EC 1.1.1.60
   NADH + H+ + Tartronate semialdehyde => NAD + Glycerate  (cytosol)
   Genes: GW101-3H11_contig_1_498 or GW101-3H11_contig_1_4237 or GW101-3H11_contig_1_3827 or GW101-3H11_contig_1_1349

7. hydroxypyruvate aldose-ketose-isomerase, EC 5.3.1.22
   Hydroxypyruvate <=> Tartronate semialdehyde  (cytosol)
   Genes: GW101-3H11_contig_1_1348 or GW101-3H11_contig_1_4934

8. (R)-Glycerate:NADP+ oxidoreductase, EC 1.1.1.60
   NADPH + H+ + Tartronate semialdehyde => NADP + Glycerate  (cytosol)
   Genes: GW101-3H11_contig_1_498 or GW101-3H11_contig_1_4237 or GW101-3H11_contig_1_3827 or GW101-3H11_contig_1_1349

9. 4-hydroxy-2-oxoglutarate glyoxylate-lyase (pyruvate-forming), EC 4.1.3.16, 4.1.3.42
   4-Hydroxy-2-oxoglutarate <=> Pyruvate + Glyoxalate  (cytosol)
   Genes: GW101-3H11_contig_1_999 and GW101-3H11_contig_1_999

10. (R,R)-tartrate hydro-lyase (oxaloacetate-forming), EC 4.2.1.32
   Tartrate => H2O + Oxaloacetate  (cytosol)
   Genes: GW101-3H11_contig_1_2897 and GW101-3H11_contig_1_2898

11. (R)-3-Hydroxybutanoyl-CoA:NADP+ oxidoreductase, EC 1.1.1.36
   NADP + (R)-3-Hydroxybutanoyl-CoA <=> NADPH + H+ + Acetoacetyl-CoA  (cytosol)
   Genes: GW101-3H11_contig_1_2501

12. hydrogen-peroxide:hydrogen-peroxide oxidoreductase, EC 1.11.1.21, 1.11.1.6
   2 H2O + O2 => 2 H2O2  (cytosol)
   Genes: GW101-3H11_contig_1_2808

13. 10-Formyltetrahydrofolate amidohydrolase, EC 3.5.1.10
   H2O + 10-Formyltetrahydrofolate => Formate + H+ + Tetrahydrofolate  (cytosol)
   Genes: GW101-3H11_contig_1_513

14. Formate:NAD+ oxidoreductase, EC 1.17.1.9, 1.2.1.2
   NAD + Formate => NADH + CO2  (cytosol)
   Genes: GW101-3H11_contig_1_2011 and GW101-3H11_contig_1_3947

15. L-Glutamate:ferredoxin oxidoreductase (transaminating), EC 1.4.7.1
   2 L-Glutamate + 2 Oxidizedferredoxin <=> 2-Oxoglutarate + L-Glutamine + 2 H+ + 2 Reducedferredoxin  (cytosol)
   Genes: GW101-3H11_contig_1_4564

16. 2-Phosphoglycolate phosphohydrolase, EC 3.1.3.18
   H2O + 2-Phosphoglycolate => Phosphate + Glycolate  (cytosol)
   Genes: GW101-3H11_contig_1_2230 or GW101-3H11_contig_1_4535 or GW101-3H11_contig_1_3753

17. glycolaldehyde:NAD+ oxidoreductase, EC 1.2.1.21
   H2O + NAD + Glycolaldehyde => NADH + 2 H+ + Glycolate  (cytosol)